Limonene and pinene degradation in Legionella pneumophila subsp. pneumophila (strain Philadelphia 1 / ATCC 33152 / DSM 7513)
Subsystem of Path2Models BMID000000142464, a genome-scale metabolic model of Legionella pneumophila subsp. pneumophila (strain Philadelphia 1 / ATCC 33152 / DSM 7513). It holds 2 reactions and 1 gene.
The model assigns no subsystems; reactions are grouped by the KEGG pathway of their KEGG reaction, so a group may be only a fragment of its pathway. Arrows are two-way because the pipeline did not curate directions.

1. trans-2-Methyl-5-isopropylhexa-2,5-dienoyl-CoA hydro-lyase, EC 4.2.1.17
   3-Hydroxy-2,6-dimethyl-5-methylene-heptanoyl-CoA ⇌ trans-2-Methyl-5-isopropylhexa-2,5-dienoyl-CoA + H2O  (intracellular)
   Genes: LPE509_01600

2. cis-2-Methyl-5-isopropylhexa-2,5-dienoyl-CoA hydro-lyase, EC 4.2.1.17
   3-Hydroxy-2,6-dimethyl-5-methylene-heptanoyl-CoA ⇌ cis-2-Methyl-5-isopropylhexa-2,5-dienoyl-CoA + H2O  (intracellular)
   Genes: LPE509_01600